# Cardiolipin Biosynthesis CL(i-13:0/a-13:0/i-19:0/a-25:0)[rac] (SMP0409020)

Organism: Mus musculus
Category: Metabolite Pathway / Metabolic

## Reactions among these elements
1. Dihydroxyacetone phosphate + NADH => Glycerol 3-phosphate + NAD; enzyme: Glycerol-3-phosphate dehydrogenase [NAD(+)], cytoplasmic (Gpd1)
2. Isotridecanoyl-CoA + Glycerol 3-phosphate => Coenzyme A + LysoPA(i-13:0/0:0); enzyme: Glycerol-3-phosphate acyltransferase
3. LysoPA(i-13:0/0:0) + Anteisotridecanoyl-CoA => PA(i-13:0/a-13:0) + Coenzyme A; enzyme: 1-Acyl-sn-glycerol-3-phosphate acyltransferase epsilon
4. Cytidine triphosphate + PA(i-13:0/a-13:0) => Pyrophosphate + CDP-DG(i-13:0/a-13:0); enzyme: Phosphatidate cytidylyltransferase 2
5. CDP-DG(i-13:0/a-13:0) + Glycerol 3-phosphate => PGP(i-13:0/a-13:0) + Cytidine monophosphate; enzyme: CDP-diacylglycerol--glycerol-3-phosphate 3-phosphatidyltransferase, mitochondrial

## Proteins
Glycerol-3-phosphate dehydrogenase [NAD(+)], cytoplasmic (Gpd1, P13707); Glycerol-3-phosphate dehydrogenase [NAD(+)], cytoplasmic (Gpd1, Q5DTS5); 1-Acyl-sn-glycerol-3-phosphate acyltransferase epsilon (Agpat5, Q9D1E8); 1-acyl-sn-glycerol-3-phosphate acyltransferase epsilon (Agpat5, Q8CGN6); Phosphatidate cytidylyltransferase 2 (Cds2, Q99L43); Phosphatidate cytidylyltransferase 2 (Cds2, Q6NSU1); CDP-diacylglycerol--glycerol-3-phosphate 3-phosphatidyltransferase, mitochondrial (Pgs1, Q8BHF7); CDP-diacylglycerol--glycerol-3-phosphate 3-phosphatidyltransferase, mitochondrial (Pgs1, Q8R4R7); Phosphatidylglycerophosphatase and protein-tyrosine phosphatase 1 (Ptpmt1, Q66GT5); Phosphatidylglycerophosphatase and protein-tyrosine phosphatase 1 (Ptpmt1, Q9D622); Glycerol-3-phosphate acyltransferase; Cardiolipin synthase

## Genes in the diagram
Gpam, Crls1

## Metabolites
Anteisotridecanoyl-CoA; CDP-DG(i-13:0/a-13:0); CDP-DG(i-19:0/a-25:0); Coenzyme A; Cytidine monophosphate; Cytidine triphosphate; Dihydroxyacetone phosphate; Glycerol 3-phosphate; Hydrogen Ion; Isotridecanoyl-CoA; LysoPA(i-13:0/0:0); NAD; NADH; PA(i-13:0/a-13:0); PG(16:0/16:0); PGP(i-13:0/a-13:0); Phosphate; Pyrophosphate; Water

## Summary
Cardiolipin (CL) is an important component of the inner mitochondrial membrane where it constitutes about 20% of the total lipid composition. It is essential for the optimal function of numerous enzymes that are involved in mitochondrial energy metabolism (Wikipedia). Cardiolipin biosynthesis occurs mainly in the mitochondria, but there also exists an alternative synthesis route for CDP-diacylglycerol that takes place in the endoplasmic reticulum. This second route may supplement this pathway. All membrane-localized enzymes are coloured dark green in the image. First, dihydroxyacetone phosphate (or glycerone phosphate) from glycolysis is used by the cytosolic enzyme glycerol-3-phosphate dehydrogenase [NAD(+)] to synthesize sn-glycerol 3-phosphate. Second, the mitochondrial outer membrane enzyme glycerol-3-phosphate acyltransferase esterifies an acyl-group to the sn-1 position of sn-glycerol 3-phosphate to form 1-acyl-sn-glycerol 3-phosphate (lysophosphatidic acid or LPA). Third, the enzyme 1-acyl-sn-glycerol-3-phosphate acyltransferase converts LPA into phosphatidic acid (PA or 1,2-diacyl-sn-glycerol 3-phosphate) by esterifying an acyl-group to the sn-2 position of the glycerol backbone. PA is then transferred to the inner mitochondrial membrane to continue cardiolipin synthesis. Fourth, magnesium-dependent phosphatidate cytidylyltransferase catalyzes the conversion of PA into CDP-diacylglycerol. Fifth, CDP-diacylglycerol--glycerol-3-phosphate 3-phosphatidyltransferase synthesizes phosphatidylglycerophosphate (PGP). Sixth, phosphatidylglycerophosphatase and protein-tyrosine phosphatase dephosphorylates PGP to form phosphatidylglycerol (PG). Last, cardiolipin synthase catalyzes the synthesis of cardiolipin by transferring a phosphatidyl group from a second CDP-diacylglycerol to PG. It requires a divalent metal cation cofactor.

## References
PMID 3027100, PMID 3755721, PMID 3015943, PMID 1721057, PMID 16682971, PMID 16141072